Lactobacillus plantarum strain DF (Tjmoutinho/Lactobacillus): Pyrimidine metabolism
Organism: Lactiplantibacillus plantarum
43 reactions and 40 genes.
The model file names no subsystems; reactions are grouped by the subsystem or pathway that their identifiers have in BiGG, VMH, KEGG or MetaCyc, so a group may be only a fragment of its pathway.

1. ATP:CMP phosphotransferase (rxn00364_c), EC 2.7.4.14, 2.7.4.25
   ATP + CMP + H+ <-> ADP + CDP  (cytosol)
   Genes: 1590_._288_._peg_._2738

2. 2'-Deoxycytidine diphosphate:oxidized-thioredoxin 2'-oxidoreductase (rxn06076_c), EC 1.17.4.1
   CDP + trdrd -> H2O + dCDP + trdox  (cytosol)
   Genes: 1590_._288_._peg_._1954 and 1590_._288_._peg_._465 and 1590_._288_._peg_._466

3. ATP:dCDP phosphotransferase (rxn01673_c), EC 2.7.4.6
   ATP + dCDP <-> ADP + dCTP  (cytosol)
   Genes: 1590_._288_._peg_._864

4. ATP:dCMP phosphotransferase (rxn01219_c), EC 2.7.4.14, 2.7.4.25
   ATP + H+ + dCMP <-> ADP + dCDP  (cytosol)
   Genes: 1590_._288_._peg_._2738

5. NADPH:oxidized-thioredoxin oxidoreductase (rxn05289_c), EC 1.6.4.5, 1.8.1.9
   NADPH + H+ + trdox <-> NADP + trdrd  (cytosol)
   Genes: 1590_._288_._peg_._2026 or 1590_._288_._peg_._398

6. 2'-Deoxyuridine 5'-triphosphate:oxydized-thioredoxin 2'-oxidoreductase (rxn05235_c), EC 1.17.4.2
   CTP + trdrd -> H2O + dCTP + trdox  (cytosol)
   Genes: 1590_._288_._peg_._1728

7. 2'-Deoxyuridine 5'-triphosphate:oxydized-thioredoxin 2'-oxidoreductase (rxn05236_c), EC 1.17.4.2
   UTP + trdrd -> H2O + dUTP + trdox  (cytosol)
   Genes: 1590_._288_._peg_._1728

8. ATP:dUDP phosphotransferase (rxn01678_c), EC 2.7.4.6
   ATP + dUDP <-> ADP + dUTP  (cytosol)
   Genes: 1590_._288_._peg_._864

9. dUTP nucleotidohydrolase (rxn01519_c), EC 3.6.1.19, 3.6.1.23
   H2O + dUTP -> PPi + 2 H+ + dUMP  (cytosol)
   Genes: 1590_._288_._peg_._551 or 1590_._288_._peg_._1341

10. ATP:deoxyuridine 5'-phosphotransferase (rxn01518_c), EC 2.7.1.21
   ATP + Deoxyuridine <-> ADP + H+ + dUMP  (cytosol)
   Genes: 1590_._288_._peg_._2311

11. ATP:dUMP phosphotransferase (rxn01517_c), EC 2.7.4.4, 2.7.4.9
   ATP + H+ + dUMP <-> ADP + dUDP  (cytosol)
   Genes: 1590_._288_._peg_._2839

12. 5,10-Methylenetetrahydrofolate:dUMP C-methyltransferase (rxn01520_c), EC 2.1.1.45
   5-10-Methylenetetrahydrofolate + dUMP -> dTMP + Dihydrofolate  (cytosol)
   Genes: 1590_._288_._peg_._2749

13. ATP:thymidine 5'-phosphotransferase (rxn01143_c), EC 2.7.1.21
   ATP + Thymidine <-> ADP + H+ + dTMP  (cytosol)
   Genes: 1590_._288_._peg_._2311

14. ATP:dTMP phosphotransferase (rxn01513_c), EC 2.7.4.12, 2.7.4.13, 2.7.4.9
   ATP + H+ + dTMP <-> ADP + dTDP  (cytosol)
   Genes: 1590_._288_._peg_._457

15. ATP:dTDP phosphotransferase (rxn01512_c), EC 2.7.4.6
   ATP + dTDP <-> ADP + TTP  (cytosol)
   Genes: 1590_._288_._peg_._864

16. 2'-Deoxyuridine 5'-diphosphate:oxidized-thioredoxin 2'-oxidoreductase (rxn06075_c), EC 1.17.4.1
   UDP + trdrd -> H2O + dUDP + trdox  (cytosol)
   Genes: 1590_._288_._peg_._1954 and 1590_._288_._peg_._465 and 1590_._288_._peg_._466

17. ATP:CDP phosphotransferase (rxn00409_c), EC 2.7.4.6
   ATP + CDP <-> ADP + CTP  (cytosol)
   Genes: 1590_._288_._peg_._864

18. UTP:ammonia ligase(ADP-forming) (rxn00410_c), EC 6.3.4.2
   ATP + NH3 + UTP <-> ADP + Phosphate + CTP + 2 H+  (cytosol)
   Genes: 1590_._288_._peg_._650 or 1590_._288_._peg_._385

19. dCMP aminohydrolase (rxn01217_c), EC 3.5.4.12
   H2O + H+ + dCMP -> NH3 + dUMP  (cytosol)
   Genes: 1590_._288_._peg_._2535

20. Orotidine-5'-phosphate:diphosphate phospho-alpha-D-ribosyl-transferase (rxn01362_c), EC 2.4.2.10
   PRPP + Orotate -> PPi + H+ + Orotidylic acid  (cytosol)
   Genes: 1590_._288_._peg_._1935 or 1590_._288_._peg_._1914

21. orotidine-5'-phosphate carboxy-lyase (UMP-forming) (rxn00710_c), EC 4.1.1.23
   H+ + Orotidylic acid -> CO2 + UMP  (cytosol)
   Genes: 1590_._288_._peg_._1934

22. GTP:uridine 5'-phosphotransferase (rxn00713_c), EC 2.7.1.48
   GTP + Uridine <-> GDP + H+ + UMP  (cytosol)
   Genes: 1590_._288_._peg_._2792

23. ATP:UMP phosphotransferase (rxn00119_c), EC 2.7.4.14, 2.7.4.22, 2.7.4.4
   ATP + H+ + UMP <-> ADP + UDP  (cytosol)
   Genes: 1590_._288_._peg_._140 or 1590_._288_._peg_._2839

24. ATP:uridine 5'-phosphotransferase (rxn00709_c), EC 2.7.1.48
   ATP + Uridine <-> ADP + H+ + UMP  (cytosol)
   Genes: 1590_._288_._peg_._2792

25. ITP:uridine 5'-phosphotransferase (rxn00715_c), EC 2.7.1.48
   ITP + Uridine <-> H+ + IDP + UMP  (cytosol)
   Genes: 1590_._288_._peg_._2792

26. ITP:cytidine 5'-phosphotransferase (rxn00707_c), EC 2.7.1.48
   ITP + Cytidine <-> CMP + H+ + IDP  (cytosol)
   Genes: 1590_._288_._peg_._2738

27. (S)-Dihydroorotate amidohydrolase (rxn01465_c), EC 3.5.2.3
   H2O + S-Dihydroorotate <-> H+ + N-Carbamoyl-L-aspartate  (cytosol)
   Genes: 1590_._288_._peg_._1930

28. GTP:cytidine 5'-phosphotransferase (rxn00369_c), EC 2.7.1.-, 2.7.1.48
   GTP + Cytidine <-> GDP + CMP + H+  (cytosol)
   Genes: 1590_._288_._peg_._2792

29. 2',3'-Cyclic CMP 3'-nucleotidohydrolase (rxn02762_c), EC 3.1.4.16
   H2O + 2',3'-Cyclic CMP -> H+ + 3'-CMP  (cytosol)
   Genes: 1590_._288_._peg_._1347

30. 5,6-Dihydrouracil:NAD+ oxidoreductase (rxn00719_c), EC 1.3.1.1
   NAD + Hydrouracil <-> NADH + H+ + Uracil  (cytosol)
   Genes: 1590_._288_._peg_._2626

31. uracil hydro-lyase (adding D-ribose 5-phosphate;pseudouridine-5'-phosphate-forming) (rxn00776_c), EC 3.2.-.-, 4.2.1.70
   Uracil + ribose-5-phosphate -> H2O + Pseudouridine 5'-phosphate  (cytosol)
   Genes: 1590_._288_._peg_._2733 and 1590_._288_._peg_._2988 and 1590_._288_._peg_._3258

32. UMP:diphosphate phospho-alpha-D-ribosyltransferase (rxn00711_c), EC 2.4.2.9
   Uracil + PRPP -> PPi + H+ + UMP  (cytosol)
   Genes: (1590_._288_._peg_._1928 or 1590_._288_._peg_._2989) and 1590_._288_._peg_._2316

33. Uridine:phosphate alpha-D-ribosyltransferase (rxn01366_c), EC 2.4.2.2, 2.4.2.3
   Phosphate + Uridine <-> Uracil + Ribose 1-phosphate  (cytosol)
   Genes: 1590_._288_._peg_._967

34. 2',3'-Cyclic UMP 3'-nucleotidohydrolase (rxn02522_c), EC 3.1.4.16
   H2O + 2',3'-Cyclic UMP -> H+ + 3'-UMP  (cytosol)
   Genes: 1590_._288_._peg_._1347

35. hydrogen-carbonate:L-glutamine amido-ligase (ADP-forming, carbamate-phosphorylating) (rxn00414_c), EC 6.3.5.5
   H2O + 2 ATP + L-Glutamine + H2CO3 -> 2 ADP + Phosphate + L-Glutamate + 2 H+ + Carbamoylphosphate  (cytosol)
   Genes: (1590_._288_._peg_._1931 or 1590_._288_._peg_._2990 or 1590_._288_._peg_._623) and (1590_._288_._peg_._1932 or 1590_._288_._peg_._2991 or 1590_._288_._peg_._624)

36. Carbamoyl-phosphate:L-aspartate carbamoyltransferase (rxn01018_c), EC 2.1.3.2
   L-Aspartate + Carbamoylphosphate -> Phosphate + H+ + N-Carbamoyl-L-aspartate  (cytosol)
   Genes: 1590_._288_._peg_._1929

37. ATP:cytidine 5'-phosphotransferase (rxn00365_c), EC 2.7.1.-, 2.7.1.213, 2.7.1.48
   ATP + Cytidine <-> ADP + CMP + H+  (cytosol)
   Genes: 1590_._288_._peg_._2792

38. Deoxycytidine aminohydrolase (rxn01800_c), EC 3.5.4.14, 3.5.4.5
   H2O + H+ + Deoxycytidine -> NH3 + Deoxyuridine  (cytosol)
   Genes: 1590_._288_._peg_._2827

39. Cytidine aminohydrolase (rxn01368_c), EC 3.5.4.5
   H2O + H+ + Cytidine -> NH3 + Uridine  (cytosol)
   Genes: 1590_._288_._peg_._2827

40. 5,6-Dihydrothymine:NAD+ oxidoreductase (rxn01027_c), EC 1.3.1.1
   NAD + Dihydrothymine <-> NADH + H+ + Thymine  (cytosol)
   Genes: 1590_._288_._peg_._2626

41. ATP:UDP phosphotransferase (rxn00117_c), EC 2.7.4.6
   ATP + UDP <-> ADP + UTP  (cytosol)
   Genes: 1590_._288_._peg_._864

42. UTP:L-glutamine amido-ligase (ADP-forming) (rxn00412_c), EC 6.3.4.2
   H2O + ATP + L-Glutamine + UTP -> ADP + Phosphate + L-Glutamate + CTP + 2 H+  (cytosol)
   Genes: 1590_._288_._peg_._650 or 1590_._288_._peg_._385

43. UTP:cytidine 5'-phosphotransferase (rxn00368_c), EC 2.7.1.48
   UTP + Cytidine <-> UDP + CMP + H+  (cytosol)
   Genes: 1590_._288_._peg_._2792